EMBL GEMs Enterococcus gilvus ATCC BAA 350: Sterol Biosynthesis
Organism: Enterococcus gilvus ATCC BAA 350
6 reactions and 3 genes.
The model file names no subsystems; reactions are grouped by the subsystem or pathway that their identifiers have in BiGG, VMH, KEGG or MetaCyc, so a group may be only a fragment of its pathway.

1. Mevalonate kinase  atp (MEVK1), EC 2.7.1.36
   ATP + R Mevalonate => ADP + H+ + R 5 Phosphomevalonate  (cytosol)
   Genes: mvk

2. Phosphomevalonate kinase (PMEVK), EC 2.7.4.2
   ATP + R 5 Phosphomevalonate => ADP + R 5 Diphosphomevalonate  (cytosol)
   Genes: WP_010781973.1

3. Diphosphomevalonate decarboxylase (DPMVD), EC 4.1.1.33
   ATP + R 5 Diphosphomevalonate => ADP + CO2 + Isopentenyl diphosphate + Phosphate  (cytosol)
   Genes: WP_010781972.1

4. Mevalonate kinase  ctp (MEVK2), EC 2.7.1.36
   CTP + R Mevalonate => CDP + H+ + R 5 Phosphomevalonate  (cytosol)
   Genes: mvk

5. Mevalonate kinase  gtp (MEVK3), EC 2.7.1.36
   GTP + R Mevalonate => GDP + H+ + R 5 Phosphomevalonate  (cytosol)
   Genes: mvk

6. Mevalonate kinase  utp (MEVK4), EC 2.7.1.36
   UTP + R Mevalonate => H+ + UDP + R 5 Phosphomevalonate  (cytosol)
   Genes: mvk

Genes: WP_010781972.1, mvk, WP_010781973.1